Propanoate metabolism in Faecalibacterium prausnitzii 3 (metagenomic species pangenome msp_0388)
Subsystem of Gut microbiome atlas model msp_0388, a genome-scale metabolic model of Faecalibacterium prausnitzii 3 (metagenomic species pangenome msp_0388). It holds 9 reactions.
The model file names no subsystems; reactions are grouped by the subsystem or pathway that their identifiers have in BiGG, VMH, KEGG or MetaCyc, so a group may be only a fragment of its pathway.

1. Malonyl-CoA:pyruvate carboxyltransferase (rxn00258), EC 2.1.3.1
   Pyruvate + Malonyl-CoA <=> Acetyl-CoA + Oxaloacetate  (cytosol)

2. Propinol adenylate:CoA ligase (AMP-forming) (rxn00675), EC 6.2.1.1, 6.2.1.17
   CoA + Propionyladenylate => AMP + Propionyl-CoA  (cytosol)

3. acetyl-CoA:phosphate acetyltransferase (rxn00670), EC 2.3.1.8
   Phosphate + H+ + Propionyl-CoA <=> CoA + Propionyl phosphate  (cytosol)

4. ATP:acetate phosphotransferase (rxn00985), EC 2.7.2.1, 2.7.2.15
   ADP + Propionyl phosphate => ATP + H+ + Propionate  (cytosol)

5. 2-Hydroxybutyrate:NAD+ oxidoreductase (rxn00741), EC 1.1.1.27
   NADH + H+ + 2-Oxobutyrate => NAD + 2-Hydroxybutyrate  (cytosol)

6. Glycerone-phosphate phospho-lyase (rxn00748), EC 4.2.3.3
   Glycerone-phosphate => Phosphate + H+ + 2-Oxopropanal  (cytosol)

7. Propanoate:CoA ligase (AMP-forming) (rxn00986), EC 6.2.1.1, 6.2.1.17
   PPi + Propionyladenylate => ATP + H+ + Propionate  (cytosol)

8. Propane-1,2-diol:NAD+ oxidoreductase (rxn01615), EC 1.1.1.77
   NADH + H+ + L-Lactaldehyde => NAD + 1,2-Propanediol  (cytosol)

9. Acetyl-CoA:formate C-acetyltransferase (rxn04794), EC 2.3.1.54
   CoA + 2-Oxobutyrate => Formate + Propionyl-CoA  (cytosol)